Nucleotide metabolism - Robiginitalea biformata
KEGG pathway rbi01232
Organism: Robiginitalea biformata (Prokaryotes > Bacteria > Bacteroidota > Robiginitalea)
Genes are placed on KEGG's reference pathway by orthology. The organism may not use every step.
Class: Pathway map

## Deoxyribonucleotide biosynthesis, ADP/GDP/CDP/UDP => dATP/dGTP/dCTP/dUTP (module M00053, complete in this genome)
(1) ADP => dADP. dADP + Thioredoxin disulfide + H2O <=> Thioredoxin + ADP (R02017, EC 1.17.4.1). Catalysed by ribonucleoside-diphosphate reductase alpha chain: RB2501_05770, RB2501_12307; ribonucleoside-diphosphate reductase beta chain: RB2501_05775.
(2) dADP <=> dATP. ATP + dADP <=> ADP + dATP (R01137, EC 2.7.4.6). Catalysed by nucleoside-diphosphate kinase: RB2501_01705.
(3) New starting compound: GDP => dGDP. dGDP + Thioredoxin disulfide + H2O <=> GDP + Thioredoxin (R02019, EC 1.17.4.1). Catalysed by ribonucleoside-diphosphate reductase alpha chain: RB2501_05770, RB2501_12307; ribonucleoside-diphosphate reductase beta chain: RB2501_05775.
(4) dGDP <=> dGTP. ATP + dGDP <=> ADP + dGTP (R01857, EC 2.7.4.6). Catalysed by nucleoside-diphosphate kinase: RB2501_01705.
(5) New starting compound: CDP => dCDP. dCDP + Thioredoxin disulfide + H2O <=> Thioredoxin + CDP (R02024, EC 1.17.4.1). Catalysed by ribonucleoside-diphosphate reductase alpha chain: RB2501_05770, RB2501_12307; ribonucleoside-diphosphate reductase beta chain: RB2501_05775.
(6) dCDP <=> dCTP. ATP + dCDP <=> ADP + dCTP (R02326, EC 2.7.4.6). Catalysed by nucleoside-diphosphate kinase: RB2501_01705.
(7) New starting compound: UDP <=> dUDP. dUDP + Thioredoxin disulfide + H2O <=> Thioredoxin + UDP (R02018, EC 1.17.4.1). Catalysed by ribonucleoside-diphosphate reductase alpha chain: RB2501_05770, RB2501_12307; ribonucleoside-diphosphate reductase beta chain: RB2501_05775.
(8) dUDP <=> dUTP. ATP + dUDP <=> ADP + dUTP (R02331, EC 2.7.4.6). Catalysed by nucleoside-diphosphate kinase: RB2501_01705.

## Guanine ribonucleotide biosynthesis, IMP => GDP,GTP (module M00050, complete in this genome)
(1) IMP => Xanthosine 5'-phosphate. IMP + NAD+ + H2O <=> Xanthosine 5'-phosphate + NADH + H+ (R01130, EC 1.1.1.205). Catalysed by IMP dehydrogenase: RB2501_11357.
(2) Xanthosine 5'-phosphate => GMP. ATP + Xanthosine 5'-phosphate + Ammonia <=> AMP + Diphosphate + GMP (R01230, EC 6.3.5.2). Catalysed by GMP synthase (glutamine-hydrolysing): RB2501_12502. Alternatively: ATP + Xanthosine 5'-phosphate + L-Glutamine + H2O <=> AMP + Diphosphate + GMP + L-Glutamate (R01231, EC 6.3.5.2). Catalysed by GMP synthase (glutamine-hydrolysing): RB2501_12502.
(3) GMP <=> GDP. ATP + GMP <=> ADP + GDP (R00332, EC 2.7.4.8). Catalysed by guanylate kinase: RB2501_05680.
(4) GDP <=> GTP. ATP + GDP <=> ADP + GTP (R00330, EC 2.7.4.6). Catalysed by nucleoside-diphosphate kinase: RB2501_01705.

## Pyrimidine ribonucleotide biosynthesis, UMP => UDP/UTP,CDP/CTP (module M00052, complete in this genome)
(1) UMP <=> UDP. ATP + UMP <=> ADP + UDP (R00158, EC 2.7.4.22). Catalysed by uridylate kinase: RB2501_03830.
(2) UDP <=> UTP. ATP + UDP <=> ADP + UTP (R00156, EC 2.7.4.6). Catalysed by nucleoside-diphosphate kinase: RB2501_01705.
(3) UTP => CTP. ATP + UTP + Ammonia <=> ADP + Orthophosphate + CTP (R00571, EC 6.3.4.2). Catalysed by CTP synthase: RB2501_12532. Alternatively: ATP + UTP + L-Glutamine + H2O <=> ADP + Orthophosphate + CTP + L-Glutamate (R00573, EC 6.3.4.2). Catalysed by CTP synthase: RB2501_12532.
(4) CTP <=> CDP. ATP + CDP <=> ADP + CTP (R00570, EC 2.7.4.6). Catalysed by nucleoside-diphosphate kinase: RB2501_01705.

## Adenine ribonucleotide biosynthesis, IMP => ADP,ATP (module M00049, complete in this genome)
(1) IMP => N6-(1,2-Dicarboxyethyl)-AMP. GTP + IMP + L-Aspartate <=> GDP + Orthophosphate + N6-(1,2-Dicarboxyethyl)-AMP (R01135, EC 6.3.4.4). Catalysed by adenylosuccinate synthase: RB2501_01785.
(2) N6-(1,2-Dicarboxyethyl)-AMP => AMP. N6-(1,2-Dicarboxyethyl)-AMP <=> Fumarate + AMP (R01083, EC 4.3.2.2). Catalysed by adenylosuccinate lyase: RB2501_00171.
(3) AMP <=> ADP. ATP + AMP <=> 2 ADP (R00127, EC 2.7.4.3). Catalysed by adenylate kinase: RB2501_09745.
(4) ADP <=> ATP. ATP + NDP <=> ADP + Nucleoside triphosphate (R00331, EC 2.7.4.6). Catalysed by nucleoside-diphosphate kinase: RB2501_01705.

## Pyrimidine deoxyribonucleotide biosynthesis, UDP => dTTP (module M00938, partly present)
(1) UDP <=> dUDP. Reaction R02018 (RB2501_05770, RB2501_12307, RB2501_05775), as in step 7 of module M00053.
(2) dUDP <=> dUTP. Reaction R02331 (RB2501_01705), as in step 8 of module M00053.
(3) dUTP => dUMP. dUTP + H2O <=> dUMP + Diphosphate (R02100, EC 3.6.1.23). Catalysed by dUTP diphosphatase: RB2501_06525.
(4) dUMP => dTMP. dUMP + 5,10-Methylenetetrahydrofolate <=> Dihydrofolate + dTMP (R02101, EC 2.1.1.45). Catalysed by thymidylate synthase: RB2501_03215.
(5) dTMP => dTDP. Reaction R02094. No gene is listed for this step.
(6) dTDP <=> dTTP. ATP + dTDP <=> ADP + dTTP (R02093, EC 2.7.4.6). Catalysed by nucleoside-diphosphate kinase: RB2501_01705.

## Guanine ribonucleotide degradation, GMP => Urate (module M00959, partly present)
(1) GMP => Guanosine. GMP + H2O <=> Guanosine + Orthophosphate (R01227, EC 3.1.3.5). Catalysed by 5'-nucleotidase: RB2501_16049; 5'/3'-nucleotidase: RB2501_08895.
(2) Guanosine <=> Guanine. Guanosine + Orthophosphate <=> Guanine + alpha-D-Ribose 1-phosphate (R02147, EC 2.4.2.1). Catalysed by purine-nucleoside phosphorylase: RB2501_08760.
(3) Guanine => Xanthine. Reaction R01676. No gene is listed for this step.
(4) Xanthine => Urate. Reaction R02103 or R02107. No gene is listed for this step.

## Further reactions
* IMP => Inosine. IMP + H2O <=> Inosine + Orthophosphate (R01126, EC 3.1.3.5). Catalysed by 5'-nucleotidase: RB2501_16049; 5'/3'-nucleotidase: RB2501_08895.
* AMP => Adenosine. AMP + H2O <=> Adenosine + Orthophosphate (R00183, EC 3.1.3.5). Catalysed by 5'-nucleotidase: RB2501_16049; 5'/3'-nucleotidase: RB2501_08895.
* Inosine <=> Hypoxanthine. Inosine + Orthophosphate <=> Hypoxanthine + alpha-D-Ribose 1-phosphate (R01863, EC 2.4.2.1). Catalysed by purine-nucleoside phosphorylase: RB2501_08760.
* Adenine <=> AMP. AMP + Diphosphate <=> Adenine + 5-Phospho-alpha-D-ribose 1-diphosphate (R00190, EC 2.4.2.7). Catalysed by adenine phosphoribosyltransferase: RB2501_10992.
* dGTP => Deoxyguanosine. dGTP + H2O <=> Deoxyguanosine + Triphosphate (R01856, EC 3.1.5.1). Catalysed by dGTPase: RB2501_05640.
* dGMP => Deoxyguanosine. dGMP + H2O <=> Deoxyguanosine + Orthophosphate (R01968, EC 3.1.3.5). Catalysed by 5'-nucleotidase: RB2501_16049; 5'/3'-nucleotidase: RB2501_08895.
* Deoxyguanosine <=> Guanine. Deoxyguanosine + Orthophosphate <=> Guanine + 2-Deoxy-D-ribose 1-phosphate (R01969, EC 2.4.2.1). Catalysed by purine-nucleoside phosphorylase: RB2501_08760.
* dGMP <=> dGDP. ATP + dGMP <=> ADP + dGDP (R02090, EC 2.7.4.8). Catalysed by guanylate kinase: RB2501_05680.
* Uracil => UMP. UMP + Diphosphate <=> Uracil + 5-Phospho-alpha-D-ribose 1-diphosphate (R00966, EC 2.4.2.9). Catalysed by pyrimidine operon attenuation protein / uracil phosphoribosyltransferase: RB2501_12322, RB2501_12764.
* UMP => Uridine. UMP + H2O <=> Uridine + Orthophosphate (R00963, EC 3.1.3.5). Catalysed by 5'-nucleotidase: RB2501_16049; 5'/3'-nucleotidase: RB2501_08895.
* Uridine => UMP. ATP + Uridine <=> ADP + UMP (R00964, EC 2.7.1.48). Catalysed by uridine kinase: RB2501_01590.
* Uridine => UMP. GTP + Uridine <=> GDP + UMP (R00968, EC 2.7.1.48). Catalysed by uridine kinase: RB2501_01590.
* Uridine <=> Uracil. Uridine + Orthophosphate <=> Uracil + alpha-D-Ribose 1-phosphate (R01876, EC 2.4.2.3). Catalysed by uridine phosphorylase: RB2501_14674.
* CMP => Cytidine. CMP + H2O <=> Cytidine + Orthophosphate (R00511, EC 3.1.3.5). Catalysed by 5'-nucleotidase: RB2501_16049; 5'/3'-nucleotidase: RB2501_08895.
* Cytidine => CMP. ATP + Cytidine <=> ADP + CMP (R00513, EC 2.7.1.48). Catalysed by uridine kinase: RB2501_01590.
* CMP <=> CDP. ATP + CMP <=> ADP + CDP (R00512, EC 2.7.4.25). Catalysed by CMP/dCMP kinase: RB2501_12749.
* Cytidine => CMP. GTP + Cytidine <=> GDP + CMP (R00517, EC 2.7.1.48). Catalysed by uridine kinase: RB2501_01590.
* Cytidine => Uridine. Cytidine + H2O <=> Uridine + Ammonia (R01878, EC 3.5.4.5). Catalysed by cytidine deaminase: RB2501_09635.
* dCMP => dUMP. dCMP + H2O <=> dUMP + Ammonia (R01663, EC 3.5.4.12). Catalysed by dCMP deaminase: RB2501_05825.
* dUMP => Deoxyuridine. dUMP + H2O <=> Deoxyuridine + Orthophosphate (R02102, EC 3.1.3.5). Catalysed by 5'-nucleotidase: RB2501_16049; 5'/3'-nucleotidase: RB2501_08895.
* Deoxyuridine => dUMP. ATP + Deoxyuridine <=> ADP + dUMP (R02099, EC 2.7.1.21). Catalysed by thymidine kinase: RB2501_07405.
* dCMP => Deoxycytidine. dCMP + H2O <=> Deoxycytidine + Orthophosphate (R01664, EC 3.1.3.5). Catalysed by 5'-nucleotidase: RB2501_16049; 5'/3'-nucleotidase: RB2501_08895.
* Deoxycytidine => dCMP. ATP + Deoxycytidine <=> ADP + dCMP (R01666, EC 2.7.1.74). Catalysed by deoxyadenosine/deoxycytidine kinase: RB2501_03160.
* dCMP <=> dCDP. ATP + dCMP <=> ADP + dCDP (R01665, EC 2.7.4.25). Catalysed by CMP/dCMP kinase: RB2501_12749.
* Deoxycytidine => Deoxyuridine. Deoxycytidine + H2O <=> Deoxyuridine + Ammonia (R02485, EC 3.5.4.5). Catalysed by cytidine deaminase: RB2501_09635.
* dTMP => Thymidine. dTMP + H2O <=> Thymidine + Orthophosphate (R01569, EC 3.1.3.5). Catalysed by 5'-nucleotidase: RB2501_16049; 5'/3'-nucleotidase: RB2501_08895.
* Thymidine => dTMP. ATP + Thymidine <=> ADP + dTMP (R01567, EC 2.7.1.21). Catalysed by thymidine kinase: RB2501_07405.
* Thymidine <=> Thymine. Thymidine + Orthophosphate <=> Thymine + 2-Deoxy-D-ribose 1-phosphate (R01570, EC 2.4.2.4). Catalysed by thymidine phosphorylase: RB2501_04835.
* dTTP => dTMP. dTTP + H2O <=> dTMP + Diphosphate (R11323, EC 3.6.1.-). Catalysed by nucleoside triphosphate pyrophosphatase: RB2501_13759.
* Adenosine <=> AMP. ATP + Adenosine <=> ADP + AMP (R00185, EC 2.7.1.20). Catalysed by adenosine kinase: RB2501_14094.
* Adenosine <=> Adenine. Adenosine + Orthophosphate <=> Adenine + alpha-D-Ribose 1-phosphate (R01561, EC 2.4.2.1). Catalysed by purine-nucleoside phosphorylase: RB2501_08760.
* Xanthosine 5'-phosphate => Xanthosine. Xanthosine 5'-phosphate + H2O <=> Xanthosine + Orthophosphate (R02719, EC 3.1.3.5). Catalysed by 5'-nucleotidase: RB2501_16049; 5'/3'-nucleotidase: RB2501_08895.
* Xanthosine <=> Xanthine. Xanthosine + Orthophosphate <=> Xanthine + alpha-D-Ribose 1-phosphate (R02297, EC 2.4.2.1). Catalysed by purine-nucleoside phosphorylase: RB2501_08760.
* UTP => UMP. UTP + H2O <=> UMP + Diphosphate (R00662, EC 3.6.1.-). Catalysed by nucleoside triphosphate pyrophosphatase: RB2501_13759.
* CTP => CMP. CTP + H2O <=> CMP + Diphosphate (R00515, EC 3.6.1.-). Catalysed by nucleoside triphosphate pyrophosphatase: RB2501_13759.
* XTP => Xanthosine 5'-phosphate. XTP + H2O <=> Xanthosine 5'-phosphate + Diphosphate (R02720, EC 3.6.1.66). Catalysed by XTP/dITP diphosphohydrolase: RB2501_00121.
* dIDP <=> dITP. ATP + dIDP <=> ADP + dITP (R03530, EC 2.7.4.6). Catalysed by nucleoside-diphosphate kinase: RB2501_01705.
* dITP => 2'-Deoxyinosine 5'-phosphate. dITP + H2O <=> 2'-Deoxyinosine 5'-phosphate + Diphosphate (R03531, EC 3.6.1.66). Catalysed by XTP/dITP diphosphohydrolase: RB2501_00121.
* 2'-Deoxyinosine 5'-phosphate => Deoxyinosine. 2'-Deoxyinosine 5'-phosphate + H2O <=> Deoxyinosine + Orthophosphate (R12958, EC 3.1.3.5). Catalysed by 5'-nucleotidase: RB2501_16049; 5'/3'-nucleotidase: RB2501_08895.
* Deoxyinosine <=> Hypoxanthine. Deoxyinosine + Orthophosphate <=> Hypoxanthine + 2-Deoxy-D-ribose 1-phosphate (R02748, EC 2.4.2.1). Catalysed by purine-nucleoside phosphorylase: RB2501_08760.
* IDP <=> ITP. ATP + IDP <=> ADP + ITP (R00722, EC 2.7.4.6). Catalysed by nucleoside-diphosphate kinase: RB2501_01705.
* dAMP <=> dADP. ATP + dAMP <=> ADP + dADP (R01547, EC 2.7.4.3). Catalysed by adenylate kinase: RB2501_09745.
* dAMP => Deoxyadenosine. dAMP + H2O <=> Deoxyadenosine + Orthophosphate (R02088, EC 3.1.3.5). Catalysed by 5'-nucleotidase: RB2501_16049; 5'/3'-nucleotidase: RB2501_08895.
* Deoxyadenosine => dAMP. ATP + Deoxyadenosine <=> ADP + dAMP (R02089, EC 2.7.1.76). Catalysed by deoxyadenosine/deoxycytidine kinase: RB2501_03160.
* Deoxyadenosine <=> Adenine. Deoxyadenosine + Orthophosphate <=> Adenine + 2-Deoxy-D-ribose 1-phosphate (R02557, EC 2.4.2.1). Catalysed by purine-nucleoside phosphorylase: RB2501_08760.

## Modules complete in this genome
* Adenine ribonucleotide biosynthesis, IMP => ADP,ATP (M00049)
* Guanine ribonucleotide biosynthesis, IMP => GDP,GTP (M00050)
* Pyrimidine ribonucleotide biosynthesis, UMP => UDP/UTP,CDP/CTP (M00052)
* Deoxyribonucleotide biosynthesis, ADP/GDP/CDP/UDP => dATP/dGTP/dCTP/dUTP (M00053)
